One subsystem of Path2Models BMID000000142556, a genome-scale metabolic model of Sulfolobus islandicus LAL14/1: 1 reaction and 2 genes.
The model assigns no subsystems; reactions are grouped by the KEGG pathway of their KEGG reaction, so a group may be only a fragment of its pathway. Arrows are two-way because the pipeline did not curate directions.

1. (S)-3-hydroxyacyl-CoA:NAD+ oxidoreductase, EC 1.1.1.157, 1.1.1.35
   H(+) + NADH(2-) + 3-oxoadipyl-CoA(5-) ⇌ 3-hydroxyadipyl-CoA + NAD(+)  (intracellular)
   Genes: SIL_RS11100 or SIL_RS11520

Genes: SIL_RS11100, SIL_RS11520

Subsystem: Caprolactam degradation